Path2Models BMID000000140813: Valine, leucine and isoleucine biosynthesis
Organism: Thermotoga thermarum DSM 5069
24 reactions and 19 genes.
The model assigns no subsystems; reactions are grouped by the KEGG pathway of their KEGG reaction, so a group may be only a fragment of its pathway. Arrows are two-way because the pipeline did not curate directions.

- H2O + citraconate(2-) <-> D-erythro-3-methylmalate(2-) in the intracellular. R03898 (EC 4.2.1.35), encoded by Theth_0498 or Theth_0499.
- NADH(2-) + CO(2) + 2-oxobutanoate <-> D-erythro-3-methylmalate(2-) + NAD(+) in the intracellular. (2R,3S)-3-methylmalate:NAD+ oxidoreductase (EC 1.1.1.85, 1.1.1.n5), encoded by Theth_0497.
- H(+) + NADH(2-) + (2S)-2-isopropyl-3-oxosuccinate(2-) <-> NAD(+) + (2R,3S)-3-isopropylmalate(2-) in the intracellular. 3-Isopropylmalate:NAD+ oxidoreductase (EC 1.1.1.85), encoded by Theth_0497 or MetaCyc_GHXV_510_MONOMER.
- (2R,3S)-3-isopropylmalate(2-) <-> 2-isopropylmaleate(2-) + H2O in the intracellular. 3-Isopropylmalate hydro-lyase (EC 4.2.1.33), encoded by Theth_0498 or Theth_0499 or MetaCyc_GHXV_511_MONOMER or MetaCyc_GHXV_512_MONOMER.
- (2S)-2-isopropylmalate(2-) <-> 2-isopropylmaleate(2-) + H2O in the intracellular. 2-Isopropylmalate hydro-lyase (EC 4.2.1.33), encoded by Theth_0498 or Theth_0499 or MetaCyc_GHXV_511_MONOMER or MetaCyc_GHXV_512_MONOMER.
- H(+) + NADH(2-) + NH4(+) + 4-methyl-2-oxopentanoate <-> L-leucine zwitterion + H2O + NAD(+) in the intracellular. L-leucine:NAD+ oxidoreductase (deaminating) (EC 1.4.1.9), encoded by Theth_1236.
- 4-methyl-2-oxopentanoate + L-glutamate <-> L-leucine zwitterion + 2-oxoglutarate in the intracellular. L-Leucine:2-oxoglutarate aminotransferase (EC 2.6.1.42, 2.6.1.6, 2.6.1.67), encoded by Theth_1236 or MetaCyc_GHXV_1266_MONOMER.
- 3-methyl-2-oxobutanoate + L-glutamate <-> L-valine zwitterion + 2-oxoglutarate in the intracellular. L-Valine:2-oxoglutarate aminotransferase (EC 2.6.1.42, 2.6.1.6), encoded by Theth_1236 or MetaCyc_GHXV_1266_MONOMER.
- 2-oxoglutarate + L-isoleucine zwitterion <-> (S)-3-methyl-2-oxovalerate + L-glutamate in the intracellular. L-Isoleucine:2-oxoglutarate aminotransferase (EC 2.6.1.42, 2.6.1.67), encoded by Theth_1236 or MetaCyc_GHXV_1266_MONOMER.
- H2O + (S)-3-methyl-2-oxovalerate <-> (2R,3R)-2,3-dihydroxy-3-methylpentanoate in the intracellular. (R)-2,3-Dihydroxy-3-methylpentanoate hydro-lyase (EC 4.2.1.9), encoded by Theth_0197 or MetaCyc_GHXV_201_MONOMER.
- H(+) + (R)-3-hydroxy-3-methyl-2-oxopentanoate + NADPH <-> (2R,3R)-2,3-dihydroxy-3-methylpentanoate + NADP(+) in the intracellular. (R)-2,3-Dihydroxy-3-methylpentanoate:NADP+ oxidoreductase (isomerizing) (EC 1.1.1.86), encoded by Theth_0198.
- H(+) + 3-hydroxy-3-methyl-2-oxobutanoate + NADPH <-> NADP(+) + 2,3-dihydroxy-3-methylbutanoate in the intracellular. (R)-2,3-Dihydroxy-3-methylbutanoate:NADP+ oxidoreductase (isomerizing) (EC 1.1.1.86), encoded by Theth_0198.
- 2,3-dihydroxy-3-methylbutanoate <-> H2O + 3-methyl-2-oxobutanoate in the intracellular. 2,3-Dihydroxy-3-methylbutanoate hydro-lyase (EC 4.2.1.9), encoded by Theth_0197 or MetaCyc_GHXV_201_MONOMER.
- H2O + acetyl-CoA(4-) + 3-methyl-2-oxobutanoate <-> H(+) + CoA + (2S)-2-isopropylmalate(2-) in the intracellular. acetyl-CoA:3-methyl-2-oxobutanoate C-acetyltransferase (thioester-hydrolysing, carboxymethyl-forming) (EC 2.3.3.13, 4.1.3.12), encoded by Theth_0500 or MetaCyc_GHXV_513_MONOMER.
- 3-methyl-2-oxobutanoate + L-alanine zwitterion <-> L-valine zwitterion + pyruvate in the intracellular. L-Valine:pyruvate aminotransferase (EC 2.6.1.66), encoded by Theth_1236.
- H(+) + 2-oxobutanoate + pyruvate <-> (S)-2-hydroxy-2-ethyl-3-oxobutanoate + CO(2) in the intracellular. pyruvate:2-oxobutanoate acetaldehydetransferase (decarboxylating) (EC 2.2.1.6, 4.1.3.18), encoded by Theth_0199 or Theth_0200 or MetaCyc_GHXV_203_MONOMER or MetaCyc_GHXV_204_MONOMER.
- (S)-2-hydroxy-2-ethyl-3-oxobutanoate <-> (R)-3-hydroxy-3-methyl-2-oxopentanoate in the intracellular. (S)-2-Aceto-2-hydroxybutanoate:NADP+ oxidoreductase (isomerizing) (EC 1.1.1.86, 5.4.99.3), encoded by Theth_0198.
- H(+) + 2 pyruvate <-> CO(2) + 2-acetyllactate in the intracellular. pyruvate:pyruvate acetaldehydetransferase (decarboxylating) (EC 2.2.1.6, 4.1.3.18), encoded by Theth_0199 or Theth_0200 or MetaCyc_GHXV_203_MONOMER or MetaCyc_GHXV_204_MONOMER.
- 3-hydroxy-3-methyl-2-oxobutanoate <-> 2-acetyllactate in the intracellular. 2-Acetolactate methylmutase (EC 1.1.1.86, 5.4.99.3), encoded by Theth_0198.
- H(+) + (2S)-2-isopropyl-3-oxosuccinate(2-) <-> CO(2) + 4-methyl-2-oxopentanoate in the intracellular. R01652 (EC 1.1.1.85), encoded by Theth_0497.
- H(+) + NADH(2-) + NH4(+) + 3-methyl-2-oxobutanoate <-> L-valine zwitterion + H2O + NAD(+) in the intracellular. L-Valine:NAD+ oxidoreductase(deaminating) (EC 1.4.1.23, 1.4.1.9), encoded by Theth_1236.
- H2O + L-isoleucine zwitterion + NAD(+) <-> H(+) + NADH(2-) + NH4(+) + (S)-3-methyl-2-oxovalerate in the intracellular. L-Isoleucine:NAD+ oxidoreductase(deaminating) (EC 1.4.1.9), encoded by Theth_1236.
- NH4(+) + 2-oxobutanoate <-> L-threonine zwitterion in the intracellular. L-threonine ammonia-lyase (2-oxobutanoate-forming) (EC 4.3.1.19), encoded by Theth_1378 or MetaCyc_GHXV_1411_MONOMER.
- H2O + citraconate(2-) <-> D-citramalate(2-) in the intracellular. (R)-2-Methylmalate hydro-lyase (EC 4.2.1.35), encoded by Theth_0498 or Theth_0499.

Genes: Theth_1378, MetaCyc_GHXV_1411_MONOMER, Theth_1236, MetaCyc_GHXV_1266_MONOMER, Theth_0498, Theth_0499, Theth_0497, Theth_0198, MetaCyc_GHXV_511_MONOMER, MetaCyc_GHXV_512_MONOMER, MetaCyc_GHXV_510_MONOMER, Theth_0500, MetaCyc_GHXV_513_MONOMER, Theth_0197, MetaCyc_GHXV_201_MONOMER, Theth_0199, Theth_0200, MetaCyc_GHXV_203_MONOMER, MetaCyc_GHXV_204_MONOMER